Valine, leucine and isoleucine biosynthesis in an organism or community that the file does not name
Subsystem of cleanWorkspace (franciscozorrilla/Chalmers-iGEM2018), a genome-scale metabolic model of an organism or community that the file does not name. It holds 16 reactions and 15 genes.

reaction | equation | compartment | EC | gene rule | PMID
3-isopropylmalate dehydratase | (2R,3S)-3-isopropylmalate <=> 2-isopropylmaleic acid + H2O | system | 4.2.1.33 | KQC43886.1 | -
2-isopropylmalate hydratase | 2-isopropylmaleic acid + H2O <=> 2-isopropylmalate | system | 4.2.1.33 | KQC43886.1 | -
3-isopropylmalate dehydrogenase | (2R,3S)-3-isopropylmalate + NAD => (2S)-2-isopropyl-3-oxosuccinate + H+ + NADH | system | 1.1.1.85 | KQC45281.1 or KQC45797.1 | -
2-oxo-4-methyl-3-carboxypentanoate decarboxylation | (2S)-2-isopropyl-3-oxosuccinate + H+ => 4-methyl-2-oxopentanoate + CO2 | system | 2.6.1.42 | KQC42840.1 or KQC43370.1 | -
leucine transaminase | 2-oxoglutarate + L-leucine <=> 4-methyl-2-oxopentanoate + L-glutamate | system | 2.6.1.42 | KQC42840.1 or KQC43370.1 | -
isoleucine transaminase | 2-oxoglutarate + L-isoleucine <=> (S)-3-methyl-2-oxopentanoate + L-glutamate | system | 2.6.1.42 | KQC42840.1 or KQC43370.1 | -
valine transaminase | 2-oxoglutarate + L-valine <=> 3-methyl-2-oxobutanoate + L-glutamate | system | 2.6.1.42 | KQC42840.1 or KQC43370.1 | -
2-isopropylmalate synthase | 3-methyl-2-oxobutanoate + acetyl-CoA + H2O => 2-isopropylmalate + CoA + H+ | system | 2.3.3.13 | KQC41047.1 or KQC41447.1 | -
L-serine deaminase | L-serine => ammonium + pyruvate | system | 4.3.1.17, 4.3.1.19 | KQC43360.1 or KQC45318.1 | -
2-aceto-2-hydroxybutanoate synthase | 2-oxobutanoate + H+ + pyruvate => (S)-2-acetyl-2-hydroxybutanoate + CO2 | system | 2.2.1.6 | KQC41862.1 or (KQC45275.1 and KQC41862.1) | -
ketol-acid reductoisomerase (2-aceto-2-hydroxybutanoate) | (S)-2-acetyl-2-hydroxybutanoate + H+ + NADPH => (2R,3R)-2,3-dihydroxy-3-methylpentanoate + NADP(+) | system | 1.1.1.86 | KQC42433.1 | -
dihydroxy-acid dehydratase (2,3-dihydroxy-3-methylpentanoate) | (2R,3R)-2,3-dihydroxy-3-methylpentanoate => (S)-3-methyl-2-oxopentanoate + H2O | system | 4.2.1.9 | KQC42958.1 | -
acetolactate synthase | H+ + 2 pyruvate => 2-acetyllactic acid + CO2 | system | 2.2.1.6 | KQC41862.1 or (KQC45275.1 and KQC41862.1) | -
acetohydroxy acid isomeroreductase | 2-acetyllactic acid + H+ + NADPH => (R)-2,3-dihydroxy-3-methylbutanoate + NADP(+) | system | 1.1.1.86 | KQC42433.1 | -
dihydroxy-acid dehydratase (2,3-dihydroxy-3-methylbutanoate) | (R)-2,3-dihydroxy-3-methylbutanoate => 3-methyl-2-oxobutanoate + H2O | system | 4.2.1.9 | KQC42958.1 | -
L-threonine deaminase | L-threonine => 2-oxobutanoate + ammonium | system | 4.3.1.17, 4.3.1.19 | KQC42822.1 or KQC43360.1 or KQC44400.1 or KQC45318.1 | -